A KEGG organism pathway
Organism: Arthrobacter sp. MN05-02 (Prokaryotes > Bacteria > Actinomycetota > Arthrobacter)
Genes are placed on KEGG's reference pathway by orthology. The organism may not use every step.
Only part of this genome's gene assignments is listed here.

Reaction sequence 1 (genes listed for only part of it)
Step 1: L-Aspartate => 4-Phospho-L-aspartate. ATP + L-Aspartate <=> ADP + 4-Phospho-L-aspartate (R00480, EC 2.7.2.4). Catalysed by aspartate kinase: MN0502_04090.
Step 2: 4-Phospho-L-aspartate => L-Aspartate 4-semialdehyde. L-Aspartate 4-semialdehyde + Orthophosphate + NADP+ <=> 4-Phospho-L-aspartate + NADPH + H+ (R02291, EC 1.2.1.11). Catalysed by aspartate-semialdehyde dehydrogenase: asd (MN0502_25850).
Step 3: L-Aspartate 4-semialdehyde <=> L-Homoserine. L-Homoserine + NAD+ <=> L-Aspartate 4-semialdehyde + NADH + H+ (R01773, EC 1.1.1.3). Catalysed by homoserine dehydrogenase: thrA (MN0502_21290). Alternatively: L-Homoserine + NADP+ <=> L-Aspartate 4-semialdehyde + NADPH + H+ (R01775, EC 1.1.1.3). Catalysed by homoserine dehydrogenase: thrA.
Step 4: L-Homoserine <=> O-Succinyl-L-homoserine. Succinyl-CoA + L-Homoserine <=> CoA + O-Succinyl-L-homoserine (R01777, EC 2.3.1.46). Catalysed by homoserine O-acetyltransferase/O-succinyltransferase: metX (MN0502_11330).
Step 5: O-Succinyl-L-homoserine => L-Cystathionine. Reaction R03260.
Step 6: From the product of step 3: L-Homoserine => O-Phospho-L-homoserine. ATP + L-Homoserine <=> ADP + O-Phospho-L-homoserine (R01771, EC 2.7.1.39). Catalysed by homoserine kinase: thrB (MN0502_21270).
Step 7: O-Phospho-L-homoserine => L-Cystathionine. Reaction R13363.
Step 8: L-Cystathionine => L-Homocysteine. Reaction R01286.
Step 9: L-Homocysteine => L-Methionine. Reaction R00946 or R04405.

Reaction sequence 2 (genes listed for only part of it)
Step 1: L-Methionine => S-Adenosyl-L-methionine. Orthophosphate + Diphosphate + S-Adenosyl-L-methionine <=> ATP + L-Methionine + H2O (R00177, EC 2.5.1.6). Catalysed by S-adenosylmethionine synthetase: metK (MN0502_18000).
Step 2: S-Adenosyl-L-methionine => S-Adenosyl-L-homocysteine. Reaction R04858.
Step 3: S-Adenosyl-L-homocysteine => L-Homocysteine. S-Adenosyl-L-homocysteine + H2O <=> Adenosine + L-Homocysteine (R00192, EC 3.13.2.1). Catalysed by adenosylhomocysteinase: ahcY (MN0502_09760).
Step 4: L-Serine + L-Homocysteine => L-Cystathionine. Reaction R01290.

Further reactions
- L-Homoserine => O-Acetyl-L-homoserine. Acetyl-CoA + L-Homoserine <=> CoA + O-Acetyl-L-homoserine (R01776, EC 2.3.1.31). Catalysed by homoserine O-acetyltransferase/O-succinyltransferase: metX.
- 2-Oxobutanoate <=> (S)-2-Aminobutanoate. (S)-2-Aminobutanoate + 2-Oxoglutarate <=> 2-Oxobutanoate + L-Glutamate (R10991, EC 2.6.1.42). Catalysed by branched-chain amino acid aminotransferase: ilvE (MN0502_20090).
- Mercaptopyruvate => Pyruvate. Mercaptopyruvate + Thioredoxin <=> Hydrogen sulfide + Pyruvate + Thioredoxin disulfide (R03105, EC 2.8.1.2). Catalysed by thiosulfate/3-mercaptopyruvate sulfurtransferase: MN0502_18360.
- L-Serine => Dehydroalanine. L-Serine <=> Dehydroalanine + H2O (R00590, EC 4.3.1.17). Catalysed by L-serine dehydratase: sdaA (MN0502_33320).
- O-Phospho-L-serine <=> 3-Phosphonooxypyruvate. O-Phospho-L-serine + 2-Oxoglutarate <=> 3-Phosphonooxypyruvate + L-Glutamate (R04173, EC 2.6.1.52). Catalysed by phosphoserine aminotransferase: serC (MN0502_05870).
- 3-Phosphonooxypyruvate <=> 3-Phospho-D-glycerate. 3-Phospho-D-glycerate + NAD+ <=> 3-Phosphonooxypyruvate + NADH + H+ (R01513, EC 1.1.1.95). Catalysed by D-3-phosphoglycerate dehydrogenase / 2-oxoglutarate reductase: MN0502_20190.

This pathway is Cysteine and methionine metabolism - Arthrobacter sp. MN05-02.
KEGG pathway artm00270
Class: Metabolism > Amino acid metabolism

Cysteine and methionine are sulfur-containing amino acids. Cysteine is synthesized from serine through different pathways in different organism groups. In bacteria and plants, cysteine is converted from serine (via acetylserine) by transfer of hydrogen sulfide. In animals, methionine-derived homocysteine is used as sulfur source and its condensation product with serine (cystathionine) is converted to cysteine. Cysteine is metabolized to pyruvate in multiple routes. Methionine is an essential amino acid, which animals cannot synthesize. In bacteria and plants, methionine is synthesized from aspartate. S-Adenosylmethionine (SAM), synthesized from methionine and ATP, is a methyl group donor in many important transfer reactions including DNA methylation for regulation of gene expression. SAM may also be used to regenerate methionine in the methionine salvage pathway.
